Transport, extracellular in an organism or community that the file does not name
Subsystem of NT5040 (franciscozorrilla/melanie_screen_GEMs), a genome-scale metabolic model of an organism or community that the file does not name. It holds 30 reactions and 10 genes.
The model file names no subsystems; reactions are grouped by the subsystem or pathway that their identifiers have in BiGG, VMH, KEGG or MetaCyc, so a group may be only a fragment of its pathway.

reaction | equation | compartment | EC | gene rule | PMID
Acetaldehyde reversible transport | Acetaldehyde [extracellular space] <=> Acetaldehyde [cytosol] | several | - | none (spontaneous) | -
N-acetyl-D-mannosamine transport via PTS | Phosphoenolpyruvate [cytosol] + N-Acetyl-D-mannosamine [extracellular space] => N-Acetyl-D-mannosamine 6-phosphate [cytosol] + Pyruvate [cytosol] | several | - | NZ_DS499514_1_20 | -
L alanine reversible transport via proton symport | L-Alanine [extracellular space] + H+ [extracellular space] <=> L-Alanine [cytosol] + H+ [cytosol] | several | - | NZ_DS499550_1_52 | -
Alanine-Sodium symporter | L-Alanine [extracellular space] + Sodium [extracellular space] => L-Alanine [cytosol] + Sodium [cytosol] | several | - | NZ_DS499550_1_52 | -
D arabinose reversible transport | D Arabinose [extracellular space] <=> D Arabinose [cytosol] | several | - | - | -
Benzoate transport (diffusion) | Benzoate [extracellular space] <=> Benzoate [cytosol] | several | - | none (spontaneous) | -
Lysine/Cadaverine antiporter | 1,5-Diaminopentane [cytosol] + H+ [extracellular space] + L-Lysine [extracellular space] => H+ [cytosol] + L-Lysine [cytosol] + 1,5-Diaminopentane [extracellular space] | several | - | - | -
Choline transport via proton symport | Choline [extracellular space] + H+ [extracellular space] <=> Choline [cytosol] + H+ [cytosol] | several | - | - | -
CO2 transporter via diffusion | CO2 [extracellular space] <=> CO2 [cytosol] | several | - | none (spontaneous) | -
Cytidine transport in via sodium symport | Cytidine [extracellular space] + Sodium [extracellular space] => Cytidine [cytosol] + Sodium [cytosol] | several | - | - | -
M-diaminopimelic acid ABC transport | ATP [cytosol] + H2O [cytosol] + Meso-2,6-Diaminoheptanedioate [extracellular space] => Meso-2,6-Diaminoheptanedioate [cytosol] + ADP [cytosol] + H+ [cytosol] + Phosphate [cytosol] | several | - | - | -
D lactate transport via proton symport | H+ [extracellular space] + D-Lactate [extracellular space] <=> H+ [cytosol] + D-Lactate [cytosol] | several | - | - | -
Deoxyribose transport via ABC system | ATP [cytosol] + H2O [cytosol] + Deoxyribose [extracellular space] => ADP [cytosol] + H+ [cytosol] + Phosphate [cytosol] + Deoxyribose [cytosol] | several | - | NZ_DS499514_1_4 and NZ_DS499541_1_47 | -
Fructose transport via PEP:Pyr PTS (f6p generating) | Phosphoenolpyruvate [cytosol] + D-Fructose [extracellular space] => D-Fructose 6-phosphate [cytosol] + Pyruvate [cytosol] | several | - | NZ_DS499514_1_20 | -
L-fucose transport via proton symport | L-Fucose [extracellular space] + H+ [extracellular space] <=> L-Fucose [cytosol] + H+ [cytosol] | several | - | - | -
Glycine reversible transport via proton symport | Glycine [extracellular space] + H+ [extracellular space] <=> Glycine [cytosol] + H+ [cytosol] | several | - | NZ_DS499550_1_52 | -
H2O transport via diffusion | H2O [extracellular space] <=> H2O [cytosol] | several | - | none (spontaneous) | -
H2St | Hydrogen sulfide [extracellular space] <=> Hydrogen sulfide [cytosol] | several | - | none (spontaneous) | -
Potassium reversible transport  via proton symport | H+ [extracellular space] + Potassium [extracellular space] => H+ [cytosol] + Potassium [cytosol] | several | - | NZ_DS499551_1_121 or (NZ_DS499512_1_24 and NZ_DS499551_1_121) | -
Maltotetraose transport via ABC system | ATP [cytosol] + H2O [cytosol] + Maltotetraose [extracellular space] => ADP [cytosol] + H+ [cytosol] + Maltotetraose [cytosol] + Phosphate [cytosol] | several | 3.6.3 | NZ_DS499539_1_43 | -
Sodium proton antiporter  HNA is 11 | Sodium [cytosol] + H+ [extracellular space] => H+ [cytosol] + Sodium [extracellular space] | several | - | NZ_DS499544_1_3 | -
Ammonia reversible transport | Ammonium [extracellular space] <=> Ammonium [cytosol] | several | - | NZ_DS499518_1_1 (can also be spontaneous) | -
NO transport (diffusion) | Nitric oxide [extracellular space] <=> Nitric oxide [cytosol] | several | - | - | -
O2 transport  diffusion | O2 [extracellular space] <=> O2 [cytosol] | several | - | none (spontaneous) | -
L proline reversible transport via proton symport | H+ [extracellular space] + L-Proline [extracellular space] <=> H+ [cytosol] + L-Proline [cytosol] | several | - | NZ_DS499525_1_1 | -
Na+/Proline-L symporter | Sodium [extracellular space] + L-Proline [extracellular space] => Sodium [cytosol] + L-Proline [cytosol] | several | - | NZ_DS499525_1_1 | -
Spermidine transport out via proton antiport | Spermidine [cytosol] + H+ [extracellular space] => H+ [cytosol] + Spermidine [extracellular space] | several | - | - | -
Succinate transport via proton symport | H+ [extracellular space] + Succinate [extracellular space] <=> H+ [cytosol] + Succinate [cytosol] | several | - | - | -
Thiamine transport in via proton symport | H+ [extracellular space] + Thiamin [extracellular space] => H+ [cytosol] + Thiamin [cytosol] | several | - | - | -
Urea transport via facilitate diffusion | Urea [extracellular space] <=> Urea [cytosol] | several | - | - | -